Gut microbiome atlas model msp_0011: Sulfur metabolism
Organism: Bacteroides thetaiotaomicron (metagenomic species pangenome msp_0011)
7 reactions.
The model file names no subsystems; reactions are grouped by the subsystem or pathway that their identifiers have in BiGG, VMH, KEGG or MetaCyc, so a group may be only a fragment of its pathway.

1. 3'-Phospho-5'-adenylyl sulfate 3'(2')-phosphohydrolase (rxn00360), EC 3.1.3.7
   H2O + 3-phosphoadenylylsulfate -> Phosphate + H+ + APS  (cytosol)

2. Sulfur:oxygen oxidoreductase (rxn00565), EC 1.13.11.18
   H2O + O2 + S -> H+ + Sulfite  (cytosol)

3. hydrogen-sulfide:NADP+ oxidoreductase (rxn00623), EC 1.8.1.2, 1.8.2.2
   3 NADPH + 4 H+ + Sulfite -> 3 H2O + 3 NADP + H2S  (cytosol)

4. thiosulfate:cyanide sulfurtranserase (rxn01416), EC 2.8.1.1
   Sulfite + Thiocyanate -> HCN + H2S2O3  (cytosol)

5. thiosulfate:6-decylubiquinone oxidoreductase (rxn04961), EC 1.8.5.2
   2 H+ + 2 H2S2O3 + Decylubiquinone <-> Tetrathionate + Decylubiquinol  (cytosol)

6. Hydrogen-sulfide:ferredoxin oxidoreductase (rxn14057), EC 1.8.7.1
   6 H+ + Sulfite + 6 Reducedferredoxin -> 3 H2O + H2S + 6 Oxidizedferredoxin  (cytosol)

7. adenosine 3',5'-bisphosphate,sulfite:oxidized-thioredoxin oxidoreductase (rxn05239), EC 1.8.4.8
   3-phosphoadenylylsulfate + trdrd -> Adenosine 3-5-bisphosphate + Sulfite + trdox  (cytosol)